Gut microbiome atlas model msp_0630: Fatty Acid Degradation
Organism: [Eubacterium] sp. CAG:161 (metagenomic species pangenome msp_0630)
10 reactions.
The model file names no subsystems; reactions are grouped by the subsystem or pathway that their identifiers have in BiGG, VMH, KEGG or MetaCyc, so a group may be only a fragment of its pathway.

1. Acetyl-CoA:acetyl-CoA C-acetyltransferase (rxn00178), EC 2.3.1.16, 2.3.1.9
   CoA + Acetoacetyl-CoA => 2 Acetyl-CoA  (cytosol)

2. Palmitoyl-CoA:oxygen 2-oxidoreductase (rxn00946), EC 1.3.3.6, 1.3.99.3, 1.3.99.13, 1.3.99.-
   FADH2 + (2E)-Hexadecenoyl-CoA => FAD + Palmitoyl-CoA  (cytosol)

3. (S)-3-Hydroxybutanoyl-CoA hydro-lyase (rxn02167), EC 4.2.1.17
   (S)-3-Hydroxybutyryl-CoA <=> H2O + Crotonyl-CoA  (cytosol)

4. Butanoyl-CoA:oxygen 2-oxidoreductase (rxn00872), EC 1.3.3.6, 1.3.99.2, 1.3.99.3, 1.3.99.-
   Crotonyl-CoA + FADH2 => FAD + Butyryl-CoA  (cytosol)

5. Octanoyl-CoA:oxygen 2-oxidoreductase (rxn02679), EC 1.3.3.6, 1.3.99.3, 1.3.99.13, 1.3.99.-
   FADH2 + (2E)-Octenoyl-CoA => FAD + Octanoyl-CoA  (cytosol)

6. Lauroyl-CoA:(acceptor) 2,3-oxidoreductase (rxn02720), EC 1.3.3.6, 1.3.99.3, 1.3.99.13, 1.3.99.-
   FADH2 + (2E)-Dodecenoyl-CoA => FAD + Lauroyl-CoA  (cytosol)

7. Tetradecanoyl-CoA:(acceptor) 2,3-oxidoreductase (rxn02803), EC 1.3.3.6, 1.3.99.3, 1.3.99.13, 1.3.99.-
   FADH2 + (2E)-Tetradecenoyl-CoA => FAD + Myristoyl-CoA  (cytosol)

8. Hexanoyl-CoA:(acceptor) 2,3-oxidoreductase (rxn03251), EC 1.3.3.6, 1.3.99.2, 1.3.99.3, 1.3.99.13, 1.3.99.-
   FADH2 + (2E)-Hexenoyl-CoA => FAD + Hexanoyl-CoA  (cytosol)

9. Decanoyl-CoA:(acceptor) 2,3-oxidoreductase (rxn03253), EC 1.3.3.6, 1.3.99.3, 1.3.99.13, 1.3.99.-
   FADH2 + (2E)-Decenoyl-CoA => FAD + Decanoyl-CoA  (cytosol)

10. Rubredoxin:NAD+ oxidoreductase (rxn06071), EC 1.18.1.1, 1.18.1.4
   NAD + Reduced rubredoxin <=> NADH + H+ + Oxidized rubredoxin  (cytosol)